AGORA2 Aliivibrio fischeri ES114: Glycerophospholipid metabolism (part 1 of 2)
Organism: Aliivibrio fischeri ES114
180 reactions and 23 genes.

1. 14-methyl-hexa-decanoyl-ACP[acyl-carrier-protein] transferase, EC 2.3.1.180
   14-methyl-hexa-decanoyl-ACP + Coenzyme A <=> acyl carrier protein + fa12coa,Anteiso-C17:0 CoA Anteisoheptadecanoyl-CoA  (cytosol)
   Genes: Aliivibrio_fischeri_ES114__.RAST.CDS.1784

2. 2-methylbutanoyl-CoA[acyl-carrier-protein] transferase, EC 2.3.1.180
   2-methylbutanoyl-CoA(4-) + acyl carrier protein <=> 2-methylbutanoyl-ACP,2-methylbutyryl-ACP + Coenzyme A  (cytosol)
   Genes: Aliivibrio_fischeri_ES114__.RAST.CDS.1784

3. 12-methyl-tetra-decanoyl-ACP[acyl-carrier-protein] transferase, EC 2.3.1.180
   12-methyl-tetra-decanoyl-ACP + Coenzyme A <=> acyl carrier protein + fa4coa,Anteiso-C15:0 CoA Anteisopentadecanoyl-CoA  (cytosol)
   Genes: Aliivibrio_fischeri_ES114__.RAST.CDS.1784

4. 2-methylpropionyl-CoA[acyl-carrier-protein] transferase, EC 2.3.1.180
   acyl carrier protein + isobutyryl-CoA(4-) <=> 2-methylpropionyl-ACP,isobutyryl-ACP + Coenzyme A  (cytosol)
   Genes: Aliivibrio_fischeri_ES114__.RAST.CDS.1784

5. 14-methyl-pentadecanoyl-ACP[acyl-carrier-protein] transferase, EC 2.3.1.180
   14-methyl-pentadecanoyl-ACP + Coenzyme A <=> acyl carrier protein + fa6coa,Iso-C16:0 CoA Isohexadecanoyl-CoA  (cytosol)
   Genes: Aliivibrio_fischeri_ES114__.RAST.CDS.1784

6. 15-methyl-hexa-decanoyl-ACP[acyl-carrier-protein] transferase, EC 2.3.1.180
   15-methyl-hexa-decanoyl-ACP + Coenzyme A <=> acyl carrier protein + fa11coa, Iso-C17:0 CoA Isoheptadecanoyl-CoA  (cytosol)
   Genes: Aliivibrio_fischeri_ES114__.RAST.CDS.1784

7. 13-methyl-tetra-decanoyl-ACP[acyl-carrier-protein] transferase, EC 2.3.1.180
   13-methyl-tetra-decanoyl-ACP + Coenzyme A <=> acyl carrier protein + fa3coa,Iso-C15:0 CoA Isopentadecanoyl-CoA  (cytosol)
   Genes: Aliivibrio_fischeri_ES114__.RAST.CDS.1784

8. 12-methyl-tridecanoyl-ACP[acyl-carrier-protein] transferase, EC 2.3.1.180
   12-methyl-tridecanoyl-ACP + Coenzyme A <=> acyl carrier protein + fa1coa,Iso-C14:0 CoA Isotetradecanoyl-CoA  (cytosol)
   Genes: Aliivibrio_fischeri_ES114__.RAST.CDS.1784

9. 3-methylbutanoyl-CoA[acyl-carrier-protein] transferase, EC 2.3.1.180
   acyl carrier protein + Isovaleryl-CoA <=> 3-methylbutanoyl-ACP,isovaleryl-ACP + Coenzyme A  (cytosol)
   Genes: Aliivibrio_fischeri_ES114__.RAST.CDS.1784

10. hexadecanoyl-ACP[acyl-carrier-protein] transferase, EC 2.3.1.180
   Coenzyme A + Palmitoyl-ACP (n-C16:0ACP) <=> acyl carrier protein + Palmitoyl-CoA (n-C16:0CoA)  (cytosol)
   Genes: Aliivibrio_fischeri_ES114__.RAST.CDS.1784

11. stearyl-ACP[acyl-carrier-protein] transferase, EC 2.3.1.180
   Coenzyme A + Octadecanoyl-ACP (n-C18:0ACP) <=> acyl carrier protein + Stearoyl-CoA (n-C18:0CoA)  (cytosol)
   Genes: Aliivibrio_fischeri_ES114__.RAST.CDS.1784

12. tetradecanoyl-ACP[acyl-carrier-protein] transferase, EC 2.3.1.180
   Coenzyme A + Myristoyl-ACP (n-C14:0ACP) <=> acyl carrier protein + Tetradecanoyl-CoA (n-C14:0CoA)  (cytosol)
   Genes: Aliivibrio_fischeri_ES114__.RAST.CDS.1784

13. myristoyl-1-acylglycerol-3-phosphate O-acyltransferase, EC 2.3.1.51
   1-tetradecanoyl-sn-glycerol 3-phosphate + Tetradecanoyl-CoA (n-C14:0CoA) => Coenzyme A + 1,2-ditetradecanoyl-sn-glycerol 3-phosphate  (cytosol)
   Genes: Aliivibrio_fischeri_ES114__.RAST.CDS.395

14. CDP-diacylglycerol synthetase (n-C14:0), EC 2.7.7.41
   CTP + proton + 1,2-ditetradecanoyl-sn-glycerol 3-phosphate => CDP-1,2-ditetradecanoylglycerol + Diphosphate  (cytosol)
   Genes: Aliivibrio_fischeri_ES114__.RAST.CDS.2001

15. Phosphatidylglycerol synthase (n-C14:0), EC 2.7.8.5
   CDP-1,2-ditetradecanoylglycerol + Glycerol 3-phosphate => CMP + proton + Phosphatidylglycerophosphate (ditetradecanoyl, n-C14:0)  (cytosol)
   Genes: Aliivibrio_fischeri_ES114__.RAST.CDS.1660

16. phosphatidylglycerol phosphate phosphatase (n-C14:0), EC 3.1.3.27
   Water + Phosphatidylglycerophosphate (ditetradecanoyl, n-C14:0) => Phosphatidylglycerol (ditetradecanoyl, n-C14:0) + hydrogenphosphate  (cytosol)
   Genes: Aliivibrio_fischeri_ES114__.RAST.CDS.708 or Aliivibrio_fischeri_ES114__.RAST.CDS.1576

17. myristoyl-cardiolipin synthase, EC 2.7.8.-
   2 Phosphatidylglycerol (ditetradecanoyl, n-C14:0) <=> cardiolipin (tetratetradecanoyl, n-C14:0) + Glycerol  (cytosol)
   Genes: Aliivibrio_fischeri_ES114__.RAST.CDS.1641 or Aliivibrio_fischeri_ES114__.RAST.CDS.868

18. palmitoyl-cardiolipin synthase, EC 2.7.8.-
   2 Phosphatidylglycerol (dihexadecanoyl, n-C16:0) <=> cardiolipin (tetrahexadecanoyl, n-C16:0) + Glycerol  (cytosol)
   Genes: Aliivibrio_fischeri_ES114__.RAST.CDS.1641 or Aliivibrio_fischeri_ES114__.RAST.CDS.868

19. stearoyl-cardiolipin synthase, EC 2.7.8.-
   2 Phosphatidylglycerol (dioctadecanoyl, n-C18:0) <=> cardiolipin (tetraoctadecanoyl, n-C18:0) + Glycerol  (cytosol)
   Genes: Aliivibrio_fischeri_ES114__.RAST.CDS.868 or Aliivibrio_fischeri_ES114__.RAST.CDS.1641

20. anteisopentadecanoyl-cardiolipin synthase, EC 2.7.8.-
   2 Phosphatidylglycerol (12-methyl-tetradecanoyl, anteiso-C15) <=> cardiolipin (12-methyl-tetradecanoyl, anteiso-C15) + Glycerol  (cytosol)
   Genes: Aliivibrio_fischeri_ES114__.RAST.CDS.868 or Aliivibrio_fischeri_ES114__.RAST.CDS.1641

21. anteisoheptadecanoyl-cardiolipin synthase, EC 2.7.8.-
   2 Phosphatidylglycerol (14-methyl-hexadecanoyl, anteiso-C17) <=> cardiolipin (14-methyl-hexadecanoyl, anteiso-C17) + Glycerol  (cytosol)
   Genes: Aliivibrio_fischeri_ES114__.RAST.CDS.868 or Aliivibrio_fischeri_ES114__.RAST.CDS.1641

22. isotetradecanoyl-cardiolipin synthase, EC 2.7.8.-
   2 Phosphatidylglycerol (12-methyltridecanoyl, iso-C14) <=> cardiolipin (12-methyl-tridecanoyl, iso-C14) + Glycerol  (cytosol)
   Genes: Aliivibrio_fischeri_ES114__.RAST.CDS.868 or Aliivibrio_fischeri_ES114__.RAST.CDS.1641

23. isopentadecanoyl-cardiolipin synthase, EC 2.7.8.-
   2 Phosphatidylglycerol (13-methyltetradecanoyl, iso-C15) <=> cardiolipin (13-methyl-tetradecanoyl, iso-C15) + Glycerol  (cytosol)
   Genes: Aliivibrio_fischeri_ES114__.RAST.CDS.1641 or Aliivibrio_fischeri_ES114__.RAST.CDS.868

24. isohexadecanoyl-cardiolipin synthase, EC 2.7.8.-
   2 Phosphatidylglycerol (14-methylpentadecanoyl, iso-C16) <=> cardiolipin (14-methyl-pentadecanoyl, iso-C16) + Glycerol  (cytosol)
   Genes: Aliivibrio_fischeri_ES114__.RAST.CDS.1641 or Aliivibrio_fischeri_ES114__.RAST.CDS.868

25. isoheptadecanoyl-cardiolipin synthase, EC 2.7.8.-
   2 Phosphatidylglycerol (15-methyl-hexadecanoyl, iso-C17) <=> cardiolipin (15-methyl-hexadecanoyl, iso-C17) + Glycerol  (cytosol)
   Genes: Aliivibrio_fischeri_ES114__.RAST.CDS.868 or Aliivibrio_fischeri_ES114__.RAST.CDS.1641

26. Glycerol Kinase, EC 2.7.1.30
   ATP + Glycerol => ADP + Glycerol 3-phosphate + proton  (cytosol)
   Genes: Aliivibrio_fischeri_ES114__.RAST.CDS.2861

27. glycerol-3-phosphate acyltransferase (C12:0), EC 2.3.1.15
   Dodecanoyl-ACP (n-C12:0ACP) + Glycerol 3-phosphate => 1-acyl-sn-glycerol 3-phosphate(2-) + acyl carrier protein  (cytosol)
   Genes: Aliivibrio_fischeri_ES114__.RAST.CDS.2487 or (Aliivibrio_fischeri_ES114__.RAST.CDS.1786 and Aliivibrio_fischeri_ES114__.RAST.CDS.2302)

28. 1-tetradecanoyl-sn-glycerol 3-phosphate O-acyltransferase (n-C12:0), EC 2.3.1.51
   1-acyl-sn-glycerol 3-phosphate(2-) + Dodecanoyl-ACP (n-C12:0ACP) => acyl carrier protein + 1,2-didodecanoyl-sn-glycerol 3-phosphate  (cytosol)
   Genes: Aliivibrio_fischeri_ES114__.RAST.CDS.395

29. CDP-diacylglycerol synthetase (n-C12:0), EC 2.7.7.41
   CTP + proton + 1,2-didodecanoyl-sn-glycerol 3-phosphate => CDP-1,2-didodecanoylglycerol + Diphosphate  (cytosol)
   Genes: Aliivibrio_fischeri_ES114__.RAST.CDS.2001

30. Phosphatidylglycerol synthase (n-C12:0), EC 2.7.8.5
   CDP-1,2-didodecanoylglycerol + Glycerol 3-phosphate => CMP + proton + Phosphatidylglycerophosphate (didodecanoyl, n-C12:0)  (cytosol)
   Genes: Aliivibrio_fischeri_ES114__.RAST.CDS.1660

31. phosphatidylglycerol phosphate phosphatase (n-C14:0), EC 3.1.3.27
   Water + Phosphatidylglycerophosphate (didodecanoyl, n-C12:0) => Phosphatidylglycerol (didodecanoyl, n-C12:0) + hydrogenphosphate  (cytosol)
   Genes: Aliivibrio_fischeri_ES114__.RAST.CDS.708 or Aliivibrio_fischeri_ES114__.RAST.CDS.1576

32. Phosphatidylserine syntase (n-C12:0), EC 2.7.8.8
   CDP-1,2-didodecanoylglycerol + L-serine => CMP + proton + phosphatidylserine (didodecanoyl, n-C12:0)  (cytosol)
   Genes: Aliivibrio_fischeri_ES114__.RAST.CDS.2475

33. Phosphatidylserine decarboxylase (n-C12:0), EC 4.1.1.65
   proton + phosphatidylserine (didodecanoyl, n-C12:0) => Carbon dioxide + phosphatidylethanolamine (didodecanoyl, n-C12:0)  (cytosol)
   Genes: Aliivibrio_fischeri_ES114__.RAST.CDS.2832 or Aliivibrio_fischeri_ES114__.RAST.CDS.2386 or Aliivibrio_fischeri_ES114__.RAST.CDS.2837

34. Lysophospholipase L1 (2-acylglycerophosphotidate, n-C12:0), EC 3.1.1.5
   1-acyl-sn-glycerol 3-phosphate(2-) + Water => laurate + Glycerol 3-phosphate + proton  (cytosol)
   Genes: Aliivibrio_fischeri_ES114__.RAST.CDS.2524

35. glycerol-3-phosphate acyltransferase (C14:0), EC 2.3.1.15
   Glycerol 3-phosphate + Myristoyl-ACP (n-C14:0ACP) => 1-tetradecanoyl-sn-glycerol 3-phosphate + acyl carrier protein  (cytosol)
   Genes: Aliivibrio_fischeri_ES114__.RAST.CDS.2487 or (Aliivibrio_fischeri_ES114__.RAST.CDS.2302 and Aliivibrio_fischeri_ES114__.RAST.CDS.1786)

36. 1-tetradecanoyl-sn-glycerol 3-phosphate O-acyltransferase (n-C14:0), EC 2.3.1.51
   1-tetradecanoyl-sn-glycerol 3-phosphate + Myristoyl-ACP (n-C14:0ACP) => acyl carrier protein + 1,2-ditetradecanoyl-sn-glycerol 3-phosphate  (cytosol)
   Genes: Aliivibrio_fischeri_ES114__.RAST.CDS.395

37. Lysophospholipase L1 (2-acylglycerophosphotidate, n-C14:0), EC 3.1.1.5
   1-tetradecanoyl-sn-glycerol 3-phosphate + Water => Glycerol 3-phosphate + proton + tetradecanoate (n-C14:0)  (cytosol)
   Genes: Aliivibrio_fischeri_ES114__.RAST.CDS.2524

38. glycerol-3-phosphate acyltransferase (C14:1), EC 2.3.1.15
   Glycerol 3-phosphate + cis-tetradec-7-enoyl-[acyl-carrier protein] (n-C14:1) => 1-tetradec-7-enoyl-sn-glycerol 3-phosphate + acyl carrier protein  (cytosol)
   Genes: Aliivibrio_fischeri_ES114__.RAST.CDS.2487 or (Aliivibrio_fischeri_ES114__.RAST.CDS.1786 and Aliivibrio_fischeri_ES114__.RAST.CDS.2302)

39. 1-tetradec-7-enoyl-sn-glycerol 3-phosphate O-acyltransferase (n-C14:1), EC 2.3.1.51
   1-tetradec-7-enoyl-sn-glycerol 3-phosphate + cis-tetradec-7-enoyl-[acyl-carrier protein] (n-C14:1) => acyl carrier protein + 1,2-ditetradec-7-enoyl-sn-glycerol 3-phosphate  (cytosol)
   Genes: Aliivibrio_fischeri_ES114__.RAST.CDS.395

40. CDP-diacylglycerol synthetase (n-C14:1), EC 2.7.7.41
   CTP + proton + 1,2-ditetradec-7-enoyl-sn-glycerol 3-phosphate => CDP-1,2-ditetradec-7-enoylglycerol + Diphosphate  (cytosol)
   Genes: Aliivibrio_fischeri_ES114__.RAST.CDS.2001

41. Phosphatidylglycerol synthase (n-C14:1), EC 2.7.8.5
   CDP-1,2-ditetradec-7-enoylglycerol + Glycerol 3-phosphate => CMP + proton + Phosphatidylglycerophosphate (ditetradec-7-enoyl, n-C14:1)  (cytosol)
   Genes: Aliivibrio_fischeri_ES114__.RAST.CDS.1660

42. phosphatidylglycerol phosphate phosphatase (n-C14:1), EC 3.1.3.27
   Water + Phosphatidylglycerophosphate (ditetradec-7-enoyl, n-C14:1) => Phosphatidylglycerol (ditetradec-7-enoyl, n-C14:1) + hydrogenphosphate  (cytosol)
   Genes: Aliivibrio_fischeri_ES114__.RAST.CDS.708 or Aliivibrio_fischeri_ES114__.RAST.CDS.1576

43. Phosphatidylserine syntase (n-C14:1), EC 2.7.8.8
   CDP-1,2-ditetradec-7-enoylglycerol + L-serine => CMP + proton + phosphatidylserine (ditetradec-7-enoyl, n-C14:1)  (cytosol)
   Genes: Aliivibrio_fischeri_ES114__.RAST.CDS.2475

44. Phosphatidylserine decarboxylase (n-C14:1), EC 4.1.1.65
   proton + phosphatidylserine (ditetradec-7-enoyl, n-C14:1) => Carbon dioxide + phosphatidylethanolamine (ditetradec-7-enoyl, n-C14:1)  (cytosol)
   Genes: Aliivibrio_fischeri_ES114__.RAST.CDS.2832 or Aliivibrio_fischeri_ES114__.RAST.CDS.2837 or Aliivibrio_fischeri_ES114__.RAST.CDS.2386

45. Lysophospholipase L1 (2-acylglycerophosphotidate, n-C14:1), EC 3.1.1.5
   1-tetradec-7-enoyl-sn-glycerol 3-phosphate + Water => Glycerol 3-phosphate + proton + tetradecenoate (n-C14:1)  (cytosol)
   Genes: Aliivibrio_fischeri_ES114__.RAST.CDS.2524

46. glycerol-3-phosphate acyltransferase (C16:0), EC 2.3.1.15
   Glycerol 3-phosphate + Palmitoyl-ACP (n-C16:0ACP) => 1-hexadecanoyl-sn-glycerol 3-phosphate + acyl carrier protein  (cytosol)
   Genes: Aliivibrio_fischeri_ES114__.RAST.CDS.2487 or (Aliivibrio_fischeri_ES114__.RAST.CDS.1786 and Aliivibrio_fischeri_ES114__.RAST.CDS.2302)

47. palmitoyl-1-acylglycerol-3-phosphate O-acyltransferase, EC 2.3.1.51
   1-hexadecanoyl-sn-glycerol 3-phosphate + Palmitoyl-CoA (n-C16:0CoA) => Coenzyme A + 1,2-dihexadecanoyl-sn-glycerol 3-phosphate  (cytosol)
   Genes: Aliivibrio_fischeri_ES114__.RAST.CDS.395

48. CDP-diacylglycerol synthetase (n-C16:0), EC 2.7.7.41
   CTP + proton + 1,2-dihexadecanoyl-sn-glycerol 3-phosphate => CDP-1,2-dihexadecanoylglycerol + Diphosphate  (cytosol)
   Genes: Aliivibrio_fischeri_ES114__.RAST.CDS.2001

49. Phosphatidylglycerol synthase (n-C16:0), EC 2.7.8.5
   CDP-1,2-dihexadecanoylglycerol + Glycerol 3-phosphate => CMP + proton + Phosphatidylglycerophosphate (dihexadecanoyl, n-C16:0)  (cytosol)
   Genes: Aliivibrio_fischeri_ES114__.RAST.CDS.1660

50. phosphatidylglycerol phosphate phosphatase (n-C16:0), EC 3.1.3.27
   Water + Phosphatidylglycerophosphate (dihexadecanoyl, n-C16:0) => Phosphatidylglycerol (dihexadecanoyl, n-C16:0) + hydrogenphosphate  (cytosol)
   Genes: Aliivibrio_fischeri_ES114__.RAST.CDS.708 or Aliivibrio_fischeri_ES114__.RAST.CDS.1576

51. Phosphatidylserine syntase (n-C16:0), EC 2.7.8.8
   CDP-1,2-dihexadecanoylglycerol + L-serine => CMP + proton + phosphatidylserine (dihexadecanoyl, n-C16:0)  (cytosol)
   Genes: Aliivibrio_fischeri_ES114__.RAST.CDS.2475

52. Phosphatidylserine decarboxylase (n-C16:0), EC 4.1.1.65
   proton + phosphatidylserine (dihexadecanoyl, n-C16:0) => Carbon dioxide + phosphatidylethanolamine (dihexadecanoyl, n-C16:0)  (cytosol)
   Genes: Aliivibrio_fischeri_ES114__.RAST.CDS.2832 or Aliivibrio_fischeri_ES114__.RAST.CDS.2386 or Aliivibrio_fischeri_ES114__.RAST.CDS.2837

53. 1-hexadecanoyl-sn-glycerol 3-phosphate O-acyltransferase (n-C16:0), EC 2.3.1.51
   1-hexadecanoyl-sn-glycerol 3-phosphate + Palmitoyl-ACP (n-C16:0ACP) => acyl carrier protein + 1,2-dihexadecanoyl-sn-glycerol 3-phosphate  (cytosol)
   Genes: Aliivibrio_fischeri_ES114__.RAST.CDS.395

54. Lysophospholipase L1 (2-acylglycerophosphotidate, n-C16:0), EC 3.1.1.5
   1-hexadecanoyl-sn-glycerol 3-phosphate + Water => Glycerol 3-phosphate + proton + Hexadecanoate (n-C16:0)  (cytosol)
   Genes: Aliivibrio_fischeri_ES114__.RAST.CDS.2524

55. glycerol-3-phosphate acyltransferase (C16:1), EC 2.3.1.15
   Glycerol 3-phosphate + cis-hexadec-9-enoyl-[acyl-carrier protein] (n-C16:1) => 1-hexadec-9-enoyl-sn-glycerol 3-phosphate + acyl carrier protein  (cytosol)
   Genes: Aliivibrio_fischeri_ES114__.RAST.CDS.2487 or (Aliivibrio_fischeri_ES114__.RAST.CDS.2302 and Aliivibrio_fischeri_ES114__.RAST.CDS.1786)

56. 1-hexadec-7-enoyl-sn-glycerol 3-phosphate O-acyltransferase (n-C16:1), EC 2.3.1.51
   1-hexadec-9-enoyl-sn-glycerol 3-phosphate + cis-hexadec-9-enoyl-[acyl-carrier protein] (n-C16:1) => acyl carrier protein + 1,2-dihexadec-9-enoyl-sn-glycerol 3-phosphate  (cytosol)
   Genes: Aliivibrio_fischeri_ES114__.RAST.CDS.395

57. CDP-diacylglycerol synthetase (n-C16:1), EC 2.7.7.41
   CTP + proton + 1,2-dihexadec-9-enoyl-sn-glycerol 3-phosphate => CDP-1,2-dihexadec-9-enoylglycerol + Diphosphate  (cytosol)
   Genes: Aliivibrio_fischeri_ES114__.RAST.CDS.2001

58. Phosphatidylglycerol synthase (n-C16:1), EC 2.7.8.5
   CDP-1,2-dihexadec-9-enoylglycerol + Glycerol 3-phosphate => CMP + proton + Phosphatidylglycerophosphate (dihexadec-9-enoyl, n-C16:1)  (cytosol)
   Genes: Aliivibrio_fischeri_ES114__.RAST.CDS.1660

59. phosphatidylglycerol phosphate phosphatase (n-C16:1), EC 3.1.3.27
   Water + Phosphatidylglycerophosphate (dihexadec-9-enoyl, n-C16:1) => Phosphatidylglycerol (dihexadec-9-enoyl, n-C16:1) + hydrogenphosphate  (cytosol)
   Genes: Aliivibrio_fischeri_ES114__.RAST.CDS.708 or Aliivibrio_fischeri_ES114__.RAST.CDS.1576

60. Phosphatidylserine syntase (n-C16:1), EC 2.7.8.8
   CDP-1,2-dihexadec-9-enoylglycerol + L-serine => CMP + proton + phosphatidylserine (dihexadec-9-enoyl, n-C16:1)  (cytosol)
   Genes: Aliivibrio_fischeri_ES114__.RAST.CDS.2475

61. Phosphatidylserine decarboxylase (n-C16:1), EC 4.1.1.65
   proton + phosphatidylserine (dihexadec-9-enoyl, n-C16:1) => Carbon dioxide + phosphatidylethanolamine (dihexadec-9enoyl, n-C16:1)  (cytosol)
   Genes: Aliivibrio_fischeri_ES114__.RAST.CDS.2832 or Aliivibrio_fischeri_ES114__.RAST.CDS.2837 or Aliivibrio_fischeri_ES114__.RAST.CDS.2386

62. Lysophospholipase L1 (2-acylglycerophosphotidate, n-C16:1), EC 3.1.1.5
   1-hexadec-9-enoyl-sn-glycerol 3-phosphate + Water => Glycerol 3-phosphate + proton + Hexadecenoate (n-C16:1)  (cytosol)
   Genes: Aliivibrio_fischeri_ES114__.RAST.CDS.2524

63. glycerol-3-phosphate acyltransferase (C18:0), EC 2.3.1.15
   Glycerol 3-phosphate + Octadecanoyl-ACP (n-C18:0ACP) => 1-octadecanoyl-sn-glycerol 3-phosphate + acyl carrier protein  (cytosol)
   Genes: Aliivibrio_fischeri_ES114__.RAST.CDS.2487 or (Aliivibrio_fischeri_ES114__.RAST.CDS.1786 and Aliivibrio_fischeri_ES114__.RAST.CDS.2302)

64. stearoyl-1-acylglycerol-3-phosphate O-acyltransferase, EC 2.3.1.51
   1-octadecanoyl-sn-glycerol 3-phosphate + Stearoyl-CoA (n-C18:0CoA) => Coenzyme A + 1,2-dioctadecanoyl-sn-glycerol 3-phosphate  (cytosol)
   Genes: Aliivibrio_fischeri_ES114__.RAST.CDS.395

65. CDP-diacylglycerol synthetase (n-C18:0), EC 2.7.7.41
   CTP + proton + 1,2-dioctadecanoyl-sn-glycerol 3-phosphate => CDP-1,2-dioctadecanoylglycerol + Diphosphate  (cytosol)
   Genes: Aliivibrio_fischeri_ES114__.RAST.CDS.2001

66. Phosphatidylglycerol synthase (n-C18:0), EC 2.7.8.5
   CDP-1,2-dioctadecanoylglycerol + Glycerol 3-phosphate => CMP + proton + Phosphatidylglycerophosphate (dioctadecanoyl, n-C18:0)  (cytosol)
   Genes: Aliivibrio_fischeri_ES114__.RAST.CDS.1660

67. phosphatidylglycerol phosphate phosphatase (n-C18:0), EC 3.1.3.27
   Water + Phosphatidylglycerophosphate (dioctadecanoyl, n-C18:0) => Phosphatidylglycerol (dioctadecanoyl, n-C18:0) + hydrogenphosphate  (cytosol)
   Genes: Aliivibrio_fischeri_ES114__.RAST.CDS.708 or Aliivibrio_fischeri_ES114__.RAST.CDS.1576

68. Phosphatidylserine syntase (n-C18:0), EC 2.7.8.8
   CDP-1,2-dioctadecanoylglycerol + L-serine => CMP + proton + phosphatidylserine (dioctadecanoyl, n-C18:0)  (cytosol)
   Genes: Aliivibrio_fischeri_ES114__.RAST.CDS.2475

69. Phosphatidylserine decarboxylase (n-C18:0), EC 4.1.1.65
   proton + phosphatidylserine (dioctadecanoyl, n-C18:0) => Carbon dioxide + phosphatidylethanolamine (dioctadecanoyl, n-C18:0)  (cytosol)
   Genes: Aliivibrio_fischeri_ES114__.RAST.CDS.2832 or Aliivibrio_fischeri_ES114__.RAST.CDS.2837 or Aliivibrio_fischeri_ES114__.RAST.CDS.2386

70. 1-octadecanoyl-sn-glycerol 3-phosphate O-acyltransferase (n-C18:0), EC 2.3.1.51
   1-octadecanoyl-sn-glycerol 3-phosphate + Octadecanoyl-ACP (n-C18:0ACP) => acyl carrier protein + 1,2-dioctadecanoyl-sn-glycerol 3-phosphate  (cytosol)
   Genes: Aliivibrio_fischeri_ES114__.RAST.CDS.395

71. Lysophospholipase L1 (2-acylglycerophosphotidate, n-C18:0), EC 3.1.1.5
   1-octadecanoyl-sn-glycerol 3-phosphate + Water => Glycerol 3-phosphate + proton + octadecanoate (n-C18:0)  (cytosol)
   Genes: Aliivibrio_fischeri_ES114__.RAST.CDS.2524

72. glycerol-3-phosphate acyltransferase (C18:1), EC 2.3.1.15
   Glycerol 3-phosphate + cis-octadec-11-enoyl-[acyl-carrier protein] (n-C18:1) => 1-octadec-11-enoyl-sn-glycerol 3-phosphate + acyl carrier protein  (cytosol)
   Genes: Aliivibrio_fischeri_ES114__.RAST.CDS.2487 or (Aliivibrio_fischeri_ES114__.RAST.CDS.2302 and Aliivibrio_fischeri_ES114__.RAST.CDS.1786)

73. 1-octadec-7-enoyl-sn-glycerol 3-phosphate O-acyltransferase (n-C18:1), EC 2.3.1.51
   1-octadec-11-enoyl-sn-glycerol 3-phosphate + cis-octadec-11-enoyl-[acyl-carrier protein] (n-C18:1) => acyl carrier protein + 1,2-dioctadec-11-enoyl-sn-glycerol 3-phosphate  (cytosol)
   Genes: Aliivibrio_fischeri_ES114__.RAST.CDS.395

74. CDP-diacylglycerol synthetase (n-C18:1), EC 2.7.7.41
   CTP + proton + 1,2-dioctadec-11-enoyl-sn-glycerol 3-phosphate => CDP-1,2-dioctadec-11-enoylglycerol + Diphosphate  (cytosol)
   Genes: Aliivibrio_fischeri_ES114__.RAST.CDS.2001

75. Phosphatidylglycerol synthase (n-C18:1), EC 2.7.8.5
   CDP-1,2-dioctadec-11-enoylglycerol + Glycerol 3-phosphate => CMP + proton + Phosphatidylglycerophosphate (dioctadec-11-enoyl, n-C18:1)  (cytosol)
   Genes: Aliivibrio_fischeri_ES114__.RAST.CDS.1660

76. phosphatidylglycerol phosphate phosphatase (n-C18:1), EC 3.1.3.27
   Water + Phosphatidylglycerophosphate (dioctadec-11-enoyl, n-C18:1) => Phosphatidylglycerol (dioctadec-11-enoyl, n-C18:1) + hydrogenphosphate  (cytosol)
   Genes: Aliivibrio_fischeri_ES114__.RAST.CDS.708 or Aliivibrio_fischeri_ES114__.RAST.CDS.1576

77. Phosphatidylserine syntase (n-C18:1), EC 2.7.8.8
   CDP-1,2-dioctadec-11-enoylglycerol + L-serine => CMP + proton + phosphatidylserine (dioctadec-11-enoyl, n-C18:1)  (cytosol)
   Genes: Aliivibrio_fischeri_ES114__.RAST.CDS.2475

78. Phosphatidylserine decarboxylase (n-C18:1), EC 4.1.1.65
   proton + phosphatidylserine (dioctadec-11-enoyl, n-C18:1) => Carbon dioxide + phosphatidylethanolamine (dioctadec-11-enoyl, n-C18:1)  (cytosol)
   Genes: Aliivibrio_fischeri_ES114__.RAST.CDS.2386 or Aliivibrio_fischeri_ES114__.RAST.CDS.2837 or Aliivibrio_fischeri_ES114__.RAST.CDS.2832

79. Lysophospholipase L1 (2-acylglycerophosphotidate, n-C18:1), EC 3.1.1.5
   1-octadec-11-enoyl-sn-glycerol 3-phosphate + Water => Glycerol 3-phosphate + proton + octadecenoate (n-C18:1)  (cytosol)
   Genes: Aliivibrio_fischeri_ES114__.RAST.CDS.2524

80. anteisopentadecanoyl-glycerol-3-phosphate O-acyltransferase, EC 2.3.1.15
   fa4coa,Anteiso-C15:0 CoA Anteisopentadecanoyl-CoA + Glycerol 3-phosphate + proton => 1-anteisopentadecanoyl-sn-glycerol 3-phosphate (12-methyl-tetradecanoyl, anteiso-C15) + Coenzyme A  (cytosol)
   Genes: Aliivibrio_fischeri_ES114__.RAST.CDS.2487 or (Aliivibrio_fischeri_ES114__.RAST.CDS.2302 and Aliivibrio_fischeri_ES114__.RAST.CDS.1786)

81. anteisopentadecanoyl-1-acylglycerol-3-phosphate O-acyltransferase, EC 2.3.1.51
   1-anteisopentadecanoyl-sn-glycerol 3-phosphate (12-methyl-tetradecanoyl, anteiso-C15) + fa4coa,Anteiso-C15:0 CoA Anteisopentadecanoyl-CoA => Coenzyme A + proton + 1,2-dianteisopentadecanoyl-sn-glycerol 3-phosphate (12-methyl-tetradecanoyl, anteiso-C15)  (cytosol)
   Genes: Aliivibrio_fischeri_ES114__.RAST.CDS.395

82. anteisopentadecanoyl-phosphatidate cytidylyltransferase, EC 2.7.7.41
   CTP + proton + 1,2-dianteisopentadecanoyl-sn-glycerol 3-phosphate (12-methyl-tetradecanoyl, anteiso-C15) => CDP-1,2-dianteisopentadecanoylglycerol (12-methyl-tetradecanoyl, anteiso-C15) + Diphosphate  (cytosol)
   Genes: Aliivibrio_fischeri_ES114__.RAST.CDS.2001

83. anteisopentadecanoyl-CDPdiacylglycerolsn-glycerol-3-phosphate 3-phosphatidyltransferase, EC 2.7.8.5
   CDP-1,2-dianteisopentadecanoylglycerol (12-methyl-tetradecanoyl, anteiso-C15) + Glycerol 3-phosphate => CMP + proton + Phosphatidylglycerophosphate (12-methyl-tetradecanoyl, anteiso-C15)  (cytosol)
   Genes: Aliivibrio_fischeri_ES114__.RAST.CDS.1660

84. anteisopentadecanoyl-Phosphatidylglycerophosphate phosphohydrolase, EC 3.1.3.27
   Water + Phosphatidylglycerophosphate (12-methyl-tetradecanoyl, anteiso-C15) => Phosphatidylglycerol (12-methyl-tetradecanoyl, anteiso-C15) + hydrogenphosphate  (cytosol)
   Genes: Aliivibrio_fischeri_ES114__.RAST.CDS.708 or Aliivibrio_fischeri_ES114__.RAST.CDS.1576

85. anteisopentadecanoyl-CDPdiacylglycerol-serine O-phosphatidyltransferase, EC 2.7.8.8
   CDP-1,2-dianteisopentadecanoylglycerol (12-methyl-tetradecanoyl, anteiso-C15) + L-serine => CMP + proton + Phosphatidylserine (12-methyl-tetradecanoyl, anteiso-C15)  (cytosol)
   Genes: Aliivibrio_fischeri_ES114__.RAST.CDS.2475

86. anteisopentadecanoyl-phosphatidylserine decarboxylase, EC 4.1.1.65
   proton + Phosphatidylserine (12-methyl-tetradecanoyl, anteiso-C15) => Carbon dioxide + Phosphatidylethanolamine (12-methyl-tetradecanoyl, anteiso-C15)  (cytosol)
   Genes: Aliivibrio_fischeri_ES114__.RAST.CDS.2837 or Aliivibrio_fischeri_ES114__.RAST.CDS.2386 or Aliivibrio_fischeri_ES114__.RAST.CDS.2832

87. anteisoheptadecanoyl-glycerol-3-phosphate O-acyltransferase, EC 2.3.1.15
   fa12coa,Anteiso-C17:0 CoA Anteisoheptadecanoyl-CoA + Glycerol 3-phosphate => 1-anteisoheptadecanoyl-sn-glycerol 3-phosphate (14-methyl-hexadecanoyl, anteiso-C17) + Coenzyme A  (cytosol)
   Genes: Aliivibrio_fischeri_ES114__.RAST.CDS.2487 or (Aliivibrio_fischeri_ES114__.RAST.CDS.1786 and Aliivibrio_fischeri_ES114__.RAST.CDS.2302)

88. anteisoheptadecanoyl-1-acylglycerol-3-phosphate O-acyltransferase, EC 2.3.1.51
   1-anteisoheptadecanoyl-sn-glycerol 3-phosphate (14-methyl-hexadecanoyl, anteiso-C17) + fa12coa,Anteiso-C17:0 CoA Anteisoheptadecanoyl-CoA => Coenzyme A + 1,2-dianteisoheptadecanoyl-sn-glycerol 3-phosphate (14-methyl-hexadecanoyl, anteiso-C17)  (cytosol)
   Genes: Aliivibrio_fischeri_ES114__.RAST.CDS.395

89. anteisoheptadecanoyl-phosphatidate cytidylyltransferase, EC 2.7.7.41
   CTP + proton + 1,2-dianteisoheptadecanoyl-sn-glycerol 3-phosphate (14-methyl-hexadecanoyl, anteiso-C17) => CDP-1,2-dianteisoheptadecanoylglycerol (14-methyl-hexadecanoyl, anteiso-C17) + Diphosphate  (cytosol)
   Genes: Aliivibrio_fischeri_ES114__.RAST.CDS.2001

90. anteisoheptadecanoyl-CDPdiacylglycerolsn-glycerol-3-phosphate 3-phosphatidyltransferase, EC 2.7.8.5
   CDP-1,2-dianteisoheptadecanoylglycerol (14-methyl-hexadecanoyl, anteiso-C17) + Glycerol 3-phosphate => CMP + proton + Phosphatidylglycerophosphate (14-methyl-hexadecanoyl, anteiso-C17)  (cytosol)
   Genes: Aliivibrio_fischeri_ES114__.RAST.CDS.1660

91. anteisoheptadecanoyl-Phosphatidylglycerophosphate phosphohydrolase, EC 3.1.3.27
   Water + Phosphatidylglycerophosphate (14-methyl-hexadecanoyl, anteiso-C17) => Phosphatidylglycerol (14-methyl-hexadecanoyl, anteiso-C17) + hydrogenphosphate  (cytosol)
   Genes: Aliivibrio_fischeri_ES114__.RAST.CDS.708 or Aliivibrio_fischeri_ES114__.RAST.CDS.1576